SRR9221957.asm1 (Gibbons-Lab/2021_microbiome_course_data): Alternate Carbon, Ascorbate and Aldarate Metabolism
Organism: an organism or community that the file does not name
3 reactions and 1 gene.
The model file names no subsystems; reactions are grouped by the subsystem or pathway that their identifiers have in BiGG, VMH, KEGG or MetaCyc, so a group may be only a fragment of its pathway.

1. 2 5 diketo D gluconate reductase (DKGLCNR3)
   2,5-diketo-D-gluconate + H+ + NADPH → 2-Dehydro-D-gluconate + NADP+  (cytosol)
   Genes: k79_24_35

2. Ketoglutarate semialdehyde dehydrogenase (DOPDH)
   2 5 Dioxopentanoate + H2O + NADP+ ⇌ 2-Oxoglutarate + 2 H+ + NADPH  (cytosol)

3. Galacturonate dehydrogenase (GALURDH)
   D-Galacturonate + H2O + NAD+ ⇌ D-Galactarate + 2 H+ + NADH  (cytosol)